Pathway: Methane metabolism - Streptococcus suis 98HAH33 (serotype 2)
KEGG pathway ssv00680
Organism: Streptococcus suis 98HAH33 (serotype 2) (Prokaryotes > Bacteria > Bacilli > Streptococcus)
Genes are placed on KEGG's reference pathway by orthology. The organism may not use every step.
Only part of this genome's gene assignments is listed here.
Class: Metabolism > Energy metabolism

Methane is metabolized principally by methanotrophs and methanogens in the global carbon cycle. Methanotrophs consume methane as the only source of carbon, while methanogens produce methane as a metabolic byproduct. Methylotrophs, which are microorganisms that can obtain energy for growth by oxidizing one-carbon compounds, such as methanol and methane, are situated between methanotrophs and methanogens. Methanogens can obtain energy for growth by converting a limited number of substrates to methane under anaerobic conditions. Three types of methanogenic pathways are known: CO2 to methane, methanol to methane, and acetate to methane. Methanogens use 2-mercaptoethanesulfonate (CoM; coenzyme M) as the terminal methyl carrier in methanogenesis and have four enzymes for CoM biosynthesis. Coenzyme B-Coenzyme M heterodisulfide reductase (Hdr), requiring for the final reaction steps of methanogenic pathway, is divided into two types: cytoplasmic HdrABC in most methanogens and membrane-bound HdrED in Methanosarcina species. In methanotrophs and methyltrophs methane is oxidized to form formaldehyde, which is at the diverging point for further oxidation to CO2 for energy source and assimilation for biosynthesis. There are three pathways that convert formaldehyde to C2 or C3 compounds: serine pathway, ribulose monophosphate pathway, and xylulose monophosphate pathway. The first two pathways are found in prokaryotes and the third is found in yeast. As a special case of methylotrophs, various amines can be used as carbon sources in trimethylamine metabolism.

Serine biosynthesis, glycerate-3P => serine (module M00020, complete in this genome)
(1) 3-Phospho-D-glycerate => 3-Phosphonooxypyruvate. 3-Phospho-D-glycerate + NAD+ <=> 3-Phosphonooxypyruvate + NADH + H+ (R01513, EC 1.1.1.95). Catalysed by D-3-phosphoglycerate dehydrogenase / 2-oxoglutarate reductase: SSU98_0667.
(2) 3-Phosphonooxypyruvate => O-Phospho-L-serine. O-Phospho-L-serine + 2-Oxoglutarate <=> 3-Phosphonooxypyruvate + L-Glutamate (R04173, EC 2.6.1.52). Catalysed by phosphoserine aminotransferase: SSU98_0665.
(3) O-Phospho-L-serine => L-Serine. O-Phospho-L-serine + H2O <=> L-Serine + Orthophosphate (R00582, EC 3.1.3.3). Catalysed by phosphoserine phosphatase: SSU98_1518.

Further reactions
- Glycine => L-Serine. 5,10-Methylenetetrahydrofolate + Glycine + H2O <=> Tetrahydrofolate + L-Serine (R00945, EC 2.1.2.1). Catalysed by glycine hydroxymethyltransferase: SSU98_0850.
- 2-Phospho-D-glycerate <=> Phosphoenolpyruvate. 2-Phospho-D-glycerate <=> Phosphoenolpyruvate + H2O (R00658, EC 4.2.1.11). Catalysed by enolase 1/2/3: SSU98_1513.
- Phosphoenolpyruvate => Oxaloacetate. Orthophosphate + Oxaloacetate <=> H2O + Phosphoenolpyruvate + CO2 (R00345, EC 4.1.1.31). Catalysed by phosphoenolpyruvate carboxylase: SSU98_0521.
- Acetate <=> Acetyl phosphate. ATP + Acetate <=> ADP + Acetyl phosphate (R00315, EC 2.7.2.1). Catalysed by acetate kinase: SSU98_0136, SSU98_0137.
- Acetyl phosphate <=> Acetyl-CoA. Acetyl-CoA + Orthophosphate <=> CoA + Acetyl phosphate (R00230, EC 2.3.1.8). Catalysed by phosphate acetyltransferase: SSU98_1072.
- Glycerone phosphate <=> D-Fructose 1,6-bisphosphate. D-Fructose 1,6-bisphosphate <=> Glycerone phosphate + D-Glyceraldehyde 3-phosphate (R01068, EC 4.1.2.13). Catalysed by fructose-bisphosphate aldolase, class II: SSU98_0330.
- L-Serine => 5,10-Methylenetetrahydromethanopterin. L-Serine + 5,6,7,8-Tetrahydromethanopterin <=> 5,10-Methylenetetrahydromethanopterin + Glycine + H2O (R09099, EC 2.1.2.1). Catalysed by glycine hydroxymethyltransferase: SSU98_0850.
- 2-Phospho-D-glycerate <=> 3-Phospho-D-glycerate (R01518, EC 5.4.2.11). Catalysed by 2,3-bisphosphoglycerate-dependent phosphoglycerate mutase: SSU98_1650.

Modules complete in this genome
- Serine biosynthesis, glycerate-3P => serine (M00020)
